Heme synthesis in Lactobacillus delbrueckii ZN7a 9
Subsystem of AGORA2 Lactobacillus delbrueckii ZN7a 9, a genome-scale metabolic model of Lactobacillus delbrueckii ZN7a 9, version 2.01. It holds 7 reactions.
Reactions are grouped by the subsystem they have in other AGORA2 strains.

1. Ferrochelatase, Cytosol (FCLTc)
   Fe2+ + Protoporphyrin → 2 H+ + Protoheme  (cytoplasm)
   MetaNetX MNXR70157

2. glutamate-1-semialdehyde aminotransferase (G1SAT), EC 5.4.3.8
   L-Glutamate 1-semialdehyde ⇌ 5-Amino-4-oxopentanoate  (cytoplasm)
   MetaNetX MNXR2422

3. Porphobilinogen Synthase (PPBNGS), EC 4.2.1.24
   2 5-Amino-4-oxopentanoate → 2 H2O + H+ + Porphobilinogen  (cytoplasm)
   Rhea 24067; KEGG R00036; MetaNetX MNXR103095

4. Hydroxymethylbilane Synthase (HMBS), EC 2.5.1.61, 4.3.1.8
   H2O + 4 Porphobilinogen → Hydroxymethylbilane + 4 Ammonium  (cytoplasm)
   Rhea 13188; KEGG R00084; MetaNetX MNXR100658

5. Uroporphyrinogen-Iii Synthase (UPP3S), EC 4.2.1.75
   Hydroxymethylbilane → H2O + Uroporphyrinogen III  (cytoplasm)
   KEGG R03165; MetaNetX MNXR105139

6. Uroporphyrinogen Decarboxylase (Uroporphyrinogen Iii) (UPPDC1), EC 4.1.1.37
   4 H+ + Uroporphyrinogen III → 4 CO2 + Coproporphyrinogen III  (cytoplasm)
   KEGG R03197; MetaNetX MNXR105140

7. Coproporphyrinogen Oxidase (O2 Required) (CPPPGO), EC 1.3.3.3
   Coproporphyrinogen III + 2 H+ + O2 → 2 CO2 + 2 H2O + Protoporphyrinogen IX  (cytoplasm)
   Rhea 18260; KEGG R03220; MetaNetX MNXR96880